Cardiolipin Biosynthesis CL(a-13:0/a-21:0/i-20:0/a-21:0)[rac] (SMP0423639)

Organism: Mus musculus
Category: Metabolite Pathway / Metabolic

Description
Cardiolipin (CL) is an important component of the inner mitochondrial membrane where it constitutes about 20% of the total lipid composition. It is essential for the optimal function of numerous enzymes that are involved in mitochondrial energy metabolism (Wikipedia). Cardiolipin biosynthesis occurs mainly in the mitochondria, but there also exists an alternative synthesis route for CDP-diacylglycerol that takes place in the endoplasmic reticulum. This second route may supplement this pathway. All membrane-localized enzymes are coloured dark green in the image. First, dihydroxyacetone phosphate (or glycerone phosphate) from glycolysis is used by the cytosolic enzyme glycerol-3-phosphate dehydrogenase [NAD(+)] to synthesize sn-glycerol 3-phosphate. Second, the mitochondrial outer membrane enzyme glycerol-3-phosphate acyltransferase esterifies an acyl-group to the sn-1 position of sn-glycerol 3-phosphate to form 1-acyl-sn-glycerol 3-phosphate (lysophosphatidic acid or LPA). Third, the enzyme 1-acyl-sn-glycerol-3-phosphate acyltransferase converts LPA into phosphatidic acid (PA or 1,2-diacyl-sn-glycerol 3-phosphate) by esterifying an acyl-group to the sn-2 position of the glycerol backbone. PA is then transferred to the inner mitochondrial membrane to continue cardiolipin synthesis. Fourth, magnesium-dependent phosphatidate cytidylyltransferase catalyzes the conversion of PA into CDP-diacylglycerol. Fifth, CDP-diacylglycerol--glycerol-3-phosphate 3-phosphatidyltransferase synthesizes phosphatidylglycerophosphate (PGP). Sixth, phosphatidylglycerophosphatase and protein-tyrosine phosphatase dephosphorylates PGP to form phosphatidylglycerol (PG). Last, cardiolipin synthase catalyzes the synthesis of cardiolipin by transferring a phosphatidyl group from a second CDP-diacylglycerol to PG. It requires a divalent metal cation cofactor.

References
PMID 3027100, PMID 3755721, PMID 3015943, PMID 1721057, PMID 16682971, PMID 16141072